One subsystem of AGORA2 Romboutsia nov ERR1022465, a genome-scale metabolic model of Romboutsia nov ERR1022465, version 2.01: 24 reactions and 12 genes.

reaction | equation | compartment | EC | gene rule | PMID
adenosylcobyric acid synthase (glutamine-hydrolysing) | Adenosyl cobyrinate diamide + 4 ATP + 4 L-glutamine + 4 H2O → adenosyl-cobyric acid + 4 ADP + 4 L-glutamate + 4 H+ + 4 phosphate | cytosol | 6.3.5.10 | ERR1022465.contigs.RAST.CDS.163 | -
adenosylcobinamide-phosphate synthase | adenosyl-cobyric acid + 1-Aminopropan-2-ol + ATP → Adenosyl cobinamide + ADP + H+ + phosphate | cytosol | 6.3.1.10 | ERR1022465.contigs.RAST.CDS.161 | -
Adenosyl cobinamide kinase | Adenosyl cobinamide + ATP → Adenosyl cobinamide phosphate + ADP + H+ | cytosol | 2.7.1.156 | ERR1022465.contigs.RAST.CDS.166 | -
Adenosyl cobinamide phosphate guanyltransferase | Adenosyl cobinamide phosphate + GTP + H+ → Adenosine-GDP-cobinamide + Diphosphate | cytosol | 2.7.1.156 | ERR1022465.contigs.RAST.CDS.166 | -
Adenosylcobalamin 5-phosphate synthase | Adenosine-GDP-cobinamide + N1-(alpha-D-ribosyl)-5,6-dimethylbenzimidazole → Adenosylcobalamin + GMP + H+ | cytosol | 3.1.3.73 | ERR1022465.contigs.RAST.CDS.165 | -
Adenosyl cobinamide kinase (GTP) | Adenosyl cobinamide + GTP → Adenosyl cobinamide phosphate + GDP + H+ | cytosol | 2.7.1.156 | ERR1022465.contigs.RAST.CDS.166 | -
Cobinamide adenyltransferase | ATP + Cobinamide + H+ ⇌ Adenosyl cobinamide + triphosphate(5-) | cytosol | 2.5.1.17 | - | -
adenosylcobinamide-phosphate synthase | adenosyl-cobyric acid + D-1-Aminopropan-2-ol O-phosphate + ATP → Adenosyl cobinamide phosphate + ADP + H+ + phosphate | cytosol | 6.3.1.10 | ERR1022465.contigs.RAST.CDS.161 | -
precorrin-8X methylmutase | cobalt-precorrin 8 ⇌ Cobyrinate | cytosol | 5.4.1.2 | ERR1022465.contigs.RAST.CDS.158 | -
Oxygen Independent coproporphyrinogen-III oxidase | 2 S-Adenosyl-L-methionine + Coproporphyrinogen III → 2 CO2 + 2 5-Deoxyadenosine + 2 L-methionine + Protoporphyrinogen IX | cytosol | 1.3.99.22 | - | -
precorrin-3B C17-methyltransferase | S-Adenosyl-L-methionine + Precorrin 3B → S-Adenosyl-L-homocysteine + 3 H+ + Precorrin 4 | cytosol | 2.1.1.131 | ERR1022465.contigs.RAST.CDS.152 | -
S adenosyl L methionine precorrin 1 C methyltransferase | S-Adenosyl-L-methionine + Precorrin 1 ⇌ S-Adenosyl-L-homocysteine + dihydrosirohydrochlorin | cytosol | - | ERR1022465.contigs.RAST.CDS.146 | -
S adenosyl L methionine uroporphyrinogen III C methyltransferase | S-Adenosyl-L-methionine + Uroporphyrinogen III ⇌ S-Adenosyl-L-homocysteine + H+ + Precorrin 1 | cytosol | - | ERR1022465.contigs.RAST.CDS.146 | -
precorrin-2 C20-methyltransferase | S-Adenosyl-L-methionine + dihydrosirohydrochlorin → S-Adenosyl-L-homocysteine + H+ + Precorrin 3 A | cytosol | 2.1.1.130 | ERR1022465.contigs.RAST.CDS.149 | -
sirohydrochlorin dehydrogenase (NAD) | dihydrosirohydrochlorin + NAD+ → H+ + NADH + sirohydrochlorin | cytosol | 1.3.1.76, 2.1.1.107 | - | -
sirohydrochlorin cobaltochelatase, irreversible | Co2+ + sirohydrochlorin → cobalt-precorrin 2 + H+ | cytosol | 4.99.1.3 | ERR1022465.contigs.RAST.CDS.150 | -
precorrin-2 C20-methyltransferase | S-Adenosyl-L-methionine + cobalt-precorrin 2 → S-Adenosyl-L-homocysteine + cobalt-precorrin 3 + H+ | cytosol | 2.1.1.130 | ERR1022465.contigs.RAST.CDS.149 | -
precorrin-3B C17-methyltransferase | S-Adenosyl-L-methionine + cobalt-precorrin 3 → S-Adenosyl-L-homocysteine + cobalt-precorrin 4 | cytosol | 2.1.1.131 | ERR1022465.contigs.RAST.CDS.152 | -
precorrin-4 C11-methyltransferase | S-Adenosyl-L-methionine + cobalt-precorrin 4 → S-Adenosyl-L-homocysteine + cobalt-precorrin 5 + H+ | cytosol | 2.1.1.133 | ERR1022465.contigs.RAST.CDS.154 | -
sirohydrochlorin ferrochelatase | Fe2+ + sirohydrochlorin → 3 H+ + Siroheme | cytosol | 2.1.1.107, 1.3.1.76, 4.99.1.4 | ERR1022465.contigs.RAST.CDS.150 | -
precorrin-4 C11-methyltransferase | S-Adenosyl-L-methionine + Precorrin 4 → S-Adenosyl-L-homocysteine + H+ + Precorrin 5 | cytosol | 2.1.1.133 | ERR1022465.contigs.RAST.CDS.154 | -
precorrin-8X methylmutase | H+ + Precorrin 8 → Hydrogenobyrinate | cytosol | 5.4.1.2 | ERR1022465.contigs.RAST.CDS.158 | -
alpha-ribazole 5-phosphate phosphatase | N1-(5-Phospho-alpha-D-ribosyl)-5,6-dimethylbenzimidazole + H2O → phosphate + N1-(alpha-D-ribosyl)-5,6-dimethylbenzimidazole | cytosol | 3.1.3.- | ERR1022465.contigs.RAST.CDS.164 | -
threonine-phosphate decarboxylase | H+ + L-Threonine O-3-phosphate → D-1-Aminopropan-2-ol O-phosphate + CO2 | cytosol | 4.1.1.81 | ERR1022465.contigs.RAST.CDS.160 | -

Subsystem: Vitamin B12 metabolism